2774_or_mb1_mdr_rdr_dp_mb2_lib_bz_fix (JorgeAEP/JorgeEspejel_MasterThesis): Cofactor and Prosthetic Group Biosynthesis
Organism: an organism or community that the file does not name
101 reactions and 94 genes.
The model file names no subsystems; reactions are grouped by the subsystem or pathway that their identifiers have in BiGG, VMH, KEGG or MetaCyc, so a group may be only a fragment of its pathway.

1. 4-amino-4-deoxychorismate synthase, EC 2.6.1.85
   Chorismate + L-Glutamine → 4-amino-4-deoxychorismate + L-Glutamate  (cytosol)
   Genes: LFDGHD_01239 or LFDGHD_03372

2. 4-aminobenzoate synthase, EC 4.1.3.38
   4-amino-4-deoxychorismate → 4-Aminobenzoate + H+ + Pyruvate  (cytosol)
   Genes: LFDGHD_03001 or LFDGHD_04198

3. Dihydropteroate synthase, EC 2.5.1.15
   4-Aminobenzoate + 6-hydroxymethyl-dihydropterin pyrophosphate → Dihydropteroate + Diphosphate  (cytosol)
   Genes: LFDGHD_04574

4. Dihydrofolate synthase, EC 6.3.2.12, 6.3.2.17
   ATP + Dihydropteroate + L-Glutamate → ADP + 7,8-Dihydrofolate + H+ + Phosphate  (cytosol)
   Genes: LFDGHD_04267

5. Dihydrofolate reductase, EC 1.5.1.3
   7,8-Dihydrofolate + H+ + NADPH ⇌ NADP+ + 5,6,7,8-Tetrahydrofolate  (cytosol)
   Genes: LFDGHD_00525 or LFDGHD_03859

6. 1-deoxy-D-xylulose 5-phosphate synthase, EC 2.2.1.7
   Glyceraldehyde 3-phosphate + H+ + Pyruvate → CO2 + 1-deoxy-D-xylulose 5-phosphate  (cytosol)
   Genes: LFDGHD_02837

7. 1-deoxy-D-xylulose reductoisomerase, EC 1.1.1.267
   1-deoxy-D-xylulose 5-phosphate + H+ + NADPH → 2-C-methyl-D-erythritol 4-phosphate + NADP+  (cytosol)
   Genes: LFDGHD_00196

8. 2-C-methyl-D-erythritol 4-phosphate cytidylyltransferase, EC 2.7.7.60
   2-C-methyl-D-erythritol 4-phosphate + CTP + H+ → 4-(cytidine 5'-diphospho)-2-C-methyl-D-erythritol + Diphosphate  (cytosol)
   Genes: LFDGHD_00761

9. 4-(cytidine 5'-diphospho)-2-C-methyl-D-erythritol kinase, EC 2.7.1.148
   4-(cytidine 5'-diphospho)-2-C-methyl-D-erythritol + ATP → 2-phospho-4-(cytidine 5'-diphospho)-2-C-methyl-D-erythritol + ADP + H+  (cytosol)
   Genes: LFDGHD_04340

10. 2-C-methyl-D-erythritol 2,4-cyclodiphosphate synthase, EC 4.6.1.12
   2-phospho-4-(cytidine 5'-diphospho)-2-C-methyl-D-erythritol → 2-C-methyl-D-erythritol 2,4-cyclodiphosphate + CMP  (cytosol)
   Genes: LFDGHD_01420

11. Pyridoxine 5'-phosphate synthase
   1-deoxy-D-xylulose 5-phosphate + NAD+ + O-Phospho-4-hydroxy-L-threonine → CO2 + 2 H2O + H+ + NADH + Pyridoxine 5'-phosphate + Phosphate  (cytosol)
   Genes: LFDGHD_03245 or (LFDGHD_01566 and LFDGHD_03245)

12. Pyridoxine 5'-phosphate oxidase, EC 1.4.3.5
   O2 + Pyridoxine 5'-phosphate → Hydrogen peroxide + Pyridoxal 5'-phosphate  (cytosol)
   Genes: LFDGHD_02356

13. D-alanine transaminase
   D-Alanine + Pyridoxal 5'-phosphate → Pyridoxamine 5'-phosphate + Pyruvate  (cytosol)
   Genes: LFDGHD_01132

14. Pyridoxamine 5'-phosphate oxidase, EC 1.4.3.5
   H2O + O2 + Pyridoxamine 5'-phosphate → Hydrogen peroxide + Ammonium + Pyridoxal 5'-phosphate  (cytosol)
   Genes: LFDGHD_02356

15. Alanine transaminase
   L-Alanine + Pyridoxal 5'-phosphate → Pyridoxamine 5'-phosphate + Pyruvate  (cytosol)
   Genes: LFDGHD_01132

16. Thiazole phosphate synthesis
   ATP + L-Cysteine + 1-deoxy-D-xylulose 5-phosphate + L-Tyrosine → 4-Hydroxy-benzyl alcohol + 4-Methyl-5-(2-phosphoethyl)-thiazole + L-Alanine + AMP + CO2 + H2O + H+ + Diphosphate  (cytosol)
   Genes: LFDGHD_00030 or LFDGHD_01488 or LFDGHD_02560 or LFDGHD_00173

17. Thiamine-phosphate diphosphorylase, EC 2.5.1.3
   2-Methyl-4-amino-5-hydroxymethylpyrimidine diphosphate + 4-Methyl-5-(2-phosphoethyl)-thiazole + H+ → Diphosphate + Thiamin monophosphate  (cytosol)

18. Thiamine-phosphate kinase, EC 2.7.4.16
   ATP + Thiamin monophosphate → ADP + Thiamine diphosphate  (cytosol)
   Genes: LFDGHD_01939

19. Acidphosphatase, EC 3.1.3.2
   2 H2O + Thiamine diphosphate → H+ + 2 Phosphate + Thiamin  (cytosol)
   Genes: LFDGHD_01110

20. Glutamyl-tRNA synthetase, EC 6.1.1.17, 6.1.1.24
   ATP + L-Glutamate + TRNA (Glu) → AMP + L-Glutamyl-tRNA(Glu) + Diphosphate  (cytosol)
   Genes: LFDGHD_00745 or LFDGHD_01473

21. Glutamyl-tRNA reductase, EC 1.2.1.70
   L-Glutamyl-tRNA(Glu) + H+ + NADPH → L-Glutamate 1-semialdehyde + NADP+ + TRNA (Glu)  (cytosol)
   Genes: LFDGHD_01508

22. Glutamate-1-semialdehyde aminotransferase, EC 5.4.3.8
   L-Glutamate 1-semialdehyde ⇌ 5-Amino-4-oxopentanoate  (cytosol)
   Genes: LFDGHD_01502

23. Porphobilinogen synthase, EC 4.2.1.24
   2 5-Amino-4-oxopentanoate → 2 H2O + H+ + Porphobilinogen  (cytosol)
   Genes: LFDGHD_01503

24. Hydroxymethylbilane synthase, EC 2.5.1.61, 4.3.1.8
   H2O + 4 Porphobilinogen → Hydroxymethylbilane + 4 Ammonium  (cytosol)
   Genes: LFDGHD_01507

25. Uroporphyrinogen-III synthase, EC 4.2.1.75
   Hydroxymethylbilane → H2O + Uroporphyrinogen III  (cytosol)
   Genes: LFDGHD_01506 or LFDGHD_04930

26. Uroporphyrinogen methyltransferase, EC 2.1.1.107
   2 S-Adenosyl-L-methionine + Uroporphyrinogen III → 2 S-Adenosyl-L-homocysteine + Dihydrosirohydrochlorin + H+  (cytosol)
   Genes: LFDGHD_01359 or LFDGHD_04930

27. Sirohydrochlorin dehydrogenase (NAD), EC 1.3.1.76
   Dihydrosirohydrochlorin + NAD+ → H+ + NADH + Sirohydrochlorin  (cytosol)
   Genes: LFDGHD_01356 or LFDGHD_01359 or LFDGHD_04930

28. Sirohydrochlorin ferrochelatase, EC 4.99.1.4
   Fe2+ + Sirohydrochlorin → 3 H+ + Siroheme  (cytosol)
   Genes: LFDGHD_01359 or LFDGHD_04930

29. Uroporphyrinogen decarboxylase (uroporphyrinogen III), EC 4.1.1.37
   4 H+ + Uroporphyrinogen III → 4 CO2 + Coproporphyrinogen III  (cytosol)
   Genes: LFDGHD_01505

30. Coproporphyrinogen oxidase (O2 required), EC 1.3.3.3
   Coproporphyrinogen III + 2 H+ + O2 → 2 CO2 + 2 H2O + Protoporphyrinogen IX  (cytosol)
   Genes: LFDGHD_01504 or LFDGHD_02739

31. Protoporphyrinogen oxidase (aerobic), EC 1.3.3.4
   1.5 O2 + Protoporphyrinogen IX → 3 H2O + Protoporphyrin  (cytosol)
   Genes: LFDGHD_01510 or LFDGHD_03875

32. Ferrochelatase, EC 4.99.1.1
   Fe2+ + Protoporphyrin → 2 H+ + Protoheme  (cytosol)
   Genes: LFDGHD_01509

33. Oxygen Independent coproporphyrinogen-III oxidase, EC 1.3.98.3, 1.3.99.22
   2 S-Adenosyl-L-methionine + Coproporphyrinogen III → 2 CO2 + 2 5'-Deoxyadenosine + 2 L-Methionine + Protoporphyrinogen IX  (cytosol)
   Genes: LFDGHD_02739

34. 5'-deoxyadenosine nuclosidase
   5'-Deoxyadenosine + H2O → 5'-deoxyribose + Adenine  (cytosol)

35. GSEALD
   L-Glutamate 1-semialdehyde + H2O + NADP+ → L-Glutamate + 2 H+ + NADPH  (cytosol)

36. O-Phospho-4-hydroxy-L-threonine:2-oxoglutarate aminotransferase, EC 2.6.1.52
   L-Glutamate + 2-Oxo-3-hydroxy-4-phosphobutanoate ⇌ 2-Oxoglutarate + O-Phospho-4-hydroxy-L-threonine  (cytosol)

37. 4-Hydroxy-L-threonine synthase, EC 4.2.3.1
   H2O + O-Phospho-4-hydroxy-L-threonine → 4-Hydroxy-L-threonine + Phosphate  (cytosol)
   Genes: LFDGHD_04480

38. 4-Hydroxy-L-threonine kinase, EC 2.7.1
   4-Hydroxy-L-threonine + ATP → ADP + H+ + O-Phospho-4-hydroxy-L-threonine  (cytosol)
   Genes: LFDGHD_04479

39. S-adenosylmethione:2-demethylmenaquinone methyltransferase
   2-Demethylmenaquinone 8 + S-Adenosyl-L-methionine → S-Adenosyl-L-homocysteine + H+ + Menaquinone 8  (cytosol)
   Genes: LFDGHD_03572 or LFDGHD_04068

40. L-aspartate oxidase
   L-Aspartate + Menaquinone 8 → H+ + Iminoaspartate + Menaquinol 8  (cytosol)
   Genes: LFDGHD_02544

41. Quinolinate synthase, EC 2.5.1.72
   Dihydroxyacetone phosphate + Iminoaspartate → 2 H2O + Phosphate + Quinolinate  (cytosol)
   Genes: LFDGHD_01957

42. Nicotinate-nucleotide diphosphorylase (carboxylating), EC 2.4.2.19
   2 H+ + 5-Phospho-alpha-D-ribose 1-diphosphate + Quinolinate → CO2 + Nicotinate D-ribonucleotide + Diphosphate  (cytosol)
   Genes: LFDGHD_02756

43. 4-amino-2-methyl-5-phosphomethylpyrimidine synthetase
   5-amino-1-(5-phospho-D-ribosyl)imidazole + H2O + NAD+ → 4-Amino-2-methyl-5-phosphomethylpyrimidine + 2 Formate + 3 H+ + NADH  (cytosol)

44. Phosphomethylpyrimidine kinase, EC 2.7.4.7
   4-Amino-2-methyl-5-phosphomethylpyrimidine + ATP → 2-Methyl-4-amino-5-hydroxymethylpyrimidine diphosphate + ADP  (cytosol)

45. Aspartate 1-decarboxylase, EC 4.1.1.11, 4.1.1.15
   L-Aspartate + H+ → Beta-Alanine + CO2  (cytosol)
   Genes: LFDGHD_04741

46. Pantothenate synthase, EC 6.3.2.1
   Beta-Alanine + ATP + (R)-Pantoate → AMP + H+ + (R)-Pantothenate + Diphosphate  (cytosol)
   Genes: LFDGHD_04740

47. Pantothenate kinase, EC 2.7.1.33
   ATP + (R)-Pantothenate → D-4'-Phosphopantothenate + ADP + H+  (cytosol)
   Genes: LFDGHD_01790

48. Phosphopantothenate-cysteine ligase, EC 6.3.2.5
   D-4'-Phosphopantothenate + CTP + L-Cysteine → N-((R)-4-Phosphopantothenoyl)-L-cysteine + CMP + H+ + Diphosphate  (cytosol)
   Genes: LFDGHD_02972

49. Phosphopantothenoylcysteine decarboxylase, EC 4.1.1.36
   N-((R)-4-Phosphopantothenoyl)-L-cysteine + H+ → CO2 + Pantetheine 4'-phosphate  (cytosol)
   Genes: LFDGHD_02972

50. Pantetheine-phosphate adenylyltransferase, EC 2.7.7.3
   ATP + H+ + Pantetheine 4'-phosphate → Dephospho-CoA + Diphosphate  (cytosol)
   Genes: LFDGHD_04863

51. Dephospho-CoA kinase, EC 2.7.1.24
   ATP + Dephospho-CoA → ADP + CoA + H+  (cytosol)
   Genes: LFDGHD_04322

52. L-aspartate oxidase
   L-Aspartate + Ubiquinone-8 → H+ + Iminoaspartate + Ubiquinol-8  (cytosol)
   Genes: LFDGHD_02544

53. L-aspartate oxidase, EC 1.5.99
   L-Aspartate + Fumarate → H+ + Iminoaspartate + Succinate  (cytosol)
   Genes: LFDGHD_02544

54. L-aspartate oxidase, EC 1.4.3.16
   L-Aspartate + O2 → Hydrogen peroxide + H+ + Iminoaspartate  (cytosol)
   Genes: LFDGHD_02544

55. 3,4-Dihydroxy-2-butanone-4-phosphate synthase, EC 4.1.99.12
   D-Ribulose 5-phosphate → 3,4-dihydroxy-2-butanone 4-phosphate + Formate + H+  (cytosol)
   Genes: LFDGHD_03926

56. Riboflavin synthase, EC 2.5.1.78, 2.5.1.9
   4-(1-D-Ribitylamino)-5-aminouracil + 3,4-dihydroxy-2-butanone 4-phosphate → 6,7-Dimethyl-8-(1-D-ribityl)lumazine + 2 H2O + Phosphate  (cytosol)
   Genes: LFDGHD_00790 or LFDGHD_04566 or (LFDGHD_00790 and LFDGHD_04566)

57. Riboflavin synthase, EC 2.5.1.9
   2 6,7-Dimethyl-8-(1-D-ribityl)lumazine → 4-(1-D-Ribitylamino)-5-aminouracil + Riboflavin  (cytosol)
   Genes: LFDGHD_00790 or LFDGHD_04566 or (LFDGHD_00790 and LFDGHD_04566)

58. Flavin reductase, EC 1.5.1.30, 1.5.1.41
   H+ + NADPH + Riboflavin → NADP+ + Reduced riboflavin  (cytosol)
   Genes: LFDGHD_01357

59. Riboflavin kinase, EC 2.7.1.26
   ATP + Riboflavin → H+ + ADP + FMN  (cytosol)
   Genes: LFDGHD_04759

60. FMN adenylyltransferase, EC 2.7.7.2
   ATP + FMN + H+ → FAD + Diphosphate  (cytosol)
   Genes: LFDGHD_04759

61. FMN reductase, EC 1.5.1.-, 1.5.1.38, 1.5.1.39
   FMN + H+ + NADPH → Reduced FMN + NADP+  (cytosol)
   Genes: LFDGHD_01357 or LFDGHD_04426

62. 2 3 dihydroxybenzoylserine hydrolase
   2,3-dihydroxybenzoylserine + H2O → 2,3-Dihydroxybenzoate + L-Serine  (cytosol)

63. 2,3-dihydro-2,3-dihydroxybenzoate dehydrogenase, EC 1.3.1.28
   2,3-Dihydro-2,3-dihydroxybenzoate + NAD+ ⇌ 2,3-Dihydroxybenzoate + H+ + NADH  (cytosol)
   Genes: LFDGHD_02261 or LFDGHD_04333

64. 1-hydroxy-2-methyl-2-(E)-butenyl 4-diphosphate reductase (dmpp), EC 1.17.1.2
   1-hydroxy-2-methyl-2-(E)-butenyl 4-diphosphate + H+ + NADH → Dimethylallyl diphosphate + H2O + NAD+  (cytosol)
   Genes: LFDGHD_00599

65. Dimethylallyltranstransferase, EC 2.5.1.1
   Dimethylallyl diphosphate + Isopentenyl diphosphate → Geranyl diphosphate + Diphosphate  (cytosol)
   Genes: LFDGHD_02968 or LFDGHD_04779

66. Geranyltranstransferase, EC 2.5.1.10
   Geranyl diphosphate + Isopentenyl diphosphate → Farnesyl diphosphate + Diphosphate  (cytosol)
   Genes: LFDGHD_02968 or LFDGHD_04779

67. Octaprenyl pyrophosphate synthase, EC 2.5.1.90
   Farnesyl diphosphate + 5 Isopentenyl diphosphate → All-trans-Octaprenyl diphosphate + 5 Diphosphate  (cytosol)
   Genes: LFDGHD_02968

68. 1,4-dihydroxy-2-naphthoate octaprenyltransferase, EC 2.5.1.74
   1,4-Dihydroxy-2-naphthoate + H+ + All-trans-Octaprenyl diphosphate → 2-Demethylmenaquinol 8 + CO2 + Diphosphate  (cytosol)
   Genes: LFDGHD_03235 and LFDGHD_03445

69. S-adenosylmethione:2-demthylmenaquinole methyltransferase (menaquinone 8), EC 2.1.1.163
   2-Demethylmenaquinol 8 + S-Adenosyl-L-methionine → S-Adenosyl-L-homocysteine + H+ + Menaquinol 8  (cytosol)
   Genes: LFDGHD_01201 or LFDGHD_04068

70. Isopentenyl-diphosphate D-isomerase, EC 5.3.3.2
   Isopentenyl diphosphate ⇌ Dimethylallyl diphosphate  (cytosol)
   Genes: LFDGHD_02613

71. Erythrose 4-phosphate dehydrogenase, EC 1.2.1.72
   D-Erythrose 4-phosphate + H2O + NAD+ ⇌ 4-Phospho-D-erythronate + 2 H+ + NADH  (cytosol)
   Genes: LFDGHD_04826

72. Erythronate 4-phosphate (4per) dehydrogenase, EC 1.1.1.290
   4-Phospho-D-erythronate + NAD+ ⇌ H+ + NADH + 2-Oxo-3-hydroxy-4-phosphobutanoate  (cytosol)
   Genes: LFDGHD_01563

73. FAD reductase, EC 1.5.1.30, 1.5.1.45
   FAD + H+ + NADPH → FADH2 + NADP+  (cytosol)
   Genes: LFDGHD_01357

74. GDP diphosphokinase, EC 2.7.6.5
   ATP + GDP → AMP + H+ + Guanosine 3',5'-bis(diphosphate)  (cytosol)
   Genes: LFDGHD_01243

75. Guanosine-3',5'-bis(diphosphate) 3'-diphosphatase, EC 3.1.7.2
   H2O + Guanosine 3',5'-bis(diphosphate) → GDP + Diphosphate  (cytosol)
   Genes: LFDGHD_00203 or LFDGHD_01243

76. Glutathione oxidoreductase, EC 1.8.1.7
   Oxidized glutathione + H+ + NADPH ⇌ 2 Reduced glutathione + NADP+  (cytosol)

77. Glutathione hydralase (periplasmic), EC 3.4.19.13
   Reduced glutathione + H2O → Cys Gly + L-Glutamate  (periplasm)
   Genes: LFDGHD_03901

78. GTP cyclohydrolase I, EC 3.5.4.16
   GTP + H2O → 2-Amino-4-hydroxy-6-(erythro-1,2,3-trihydroxypropyl)dihydropteridine triphosphate + Formate + H+  (cytosol)
   Genes: LFDGHD_03006

79. Dihydroneopterin triphosphate pyrophosphatase, EC 3.6.1.67
   2-Amino-4-hydroxy-6-(erythro-1,2,3-trihydroxypropyl)dihydropteridine triphosphate + H2O → Dihydroneopterin monophosphate + H+ + Diphosphate  (cytosol)
   Genes: LFDGHD_01541 or LFDGHD_02938 or LFDGHD_03495 or LFDGHD_04861

80. Dihydroneopterin monophosphate dephosphorylase, EC 3.6.1.-
   Dihydroneopterin monophosphate + H2O → Dihydroneopterin + Phosphate  (cytosol)
   Genes: LFDGHD_01541 or LFDGHD_02938 or LFDGHD_03495

81. Dihydroneopterin aldolase reversible, EC 4.1.2.25
   Dihydroneopterin ⇌ 6-hydroxymethyl dihydropterin + Glycolaldehyde  (cytosol)
   Genes: LFDGHD_03368

82. 6-hydroxymethyl-dihydropterin pyrophosphokinase, EC 2.7.6.3
   6-hydroxymethyl dihydropterin + ATP → 6-hydroxymethyl-dihydropterin pyrophosphate + AMP + H+  (cytosol)
   Genes: LFDGHD_03120

83. GTP cyclohydrolase II (25drapp), EC 3.5.4.25
   GTP + 3 H2O → 2,5-Diamino-6-(ribosylamino)-4-(3H)-pyrimidinone 5'-phosphate + Formate + 2 H+ + Diphosphate  (cytosol)
   Genes: LFDGHD_03926

84. Diaminohydroxyphosphoribosylaminopryrimidine deaminase (25drapp), EC 3.5.4.26
   2,5-Diamino-6-(ribosylamino)-4-(3H)-pyrimidinone 5'-phosphate + H2O + H+ → 5-Amino-6-(5'-phosphoribosylamino)uracil + Ammonium  (cytosol)
   Genes: LFDGHD_03876

85. 5-amino-6-(5-phosphoribosylamino)uracil reductase, EC 1.1.1.193
   5-Amino-6-(5'-phosphoribosylamino)uracil + H+ + NADPH → 5-Amino-6-(5'-phosphoribitylamino)uracil + NADP+  (cytosol)
   Genes: LFDGHD_03876

86. Pyrimidine phosphatase, EC 3.1.3.-, 3.1.3.104
   5-Amino-6-(5'-phosphoribitylamino)uracil + H2O → 4-(1-D-Ribitylamino)-5-aminouracil + Phosphate  (cytosol)
   Genes: LFDGHD_03520 or LFDGHD_04566

87. GTP diphosphokinase, EC 2.7.6.5
   ATP + GTP → AMP + Guanosine 3'-diphosphate 5'-triphosphate + H+  (cytosol)
   Genes: LFDGHD_01243

88. Guanosine 3'-diphosphate 5'-triphosphate 3'-diphosphatase, EC 3.1.7.2
   Guanosine 3'-diphosphate 5'-triphosphate + H2O → GTP + Diphosphate  (cytosol)
   Genes: LFDGHD_00203

89. Isochorismate synthase, EC 5.4.4.2
   Chorismate ⇌ Isochorismate  (cytosol)

90. Isochorismatase, EC 3.3.2.1
   H2O + Isochorismate → 2,3-Dihydro-2,3-dihydroxybenzoate + Pyruvate  (cytosol)
   Genes: LFDGHD_04668

91. 1-hydroxy-2-methyl-2-(E)-butenyl 4-diphosphate reductase (ipdp), EC 1.17.1.2
   1-hydroxy-2-methyl-2-(E)-butenyl 4-diphosphate + H+ + NADH → H2O + Isopentenyl diphosphate + NAD+  (cytosol)
   Genes: LFDGHD_00599

92. 3-methyl-2-oxobutanoate hydroxymethyltransferase, EC 2.1.2.11
   3-Methyl-2-oxobutanoate + H2O + 5,10-Methylenetetrahydrofolate → 2-Dehydropantoate + 5,6,7,8-Tetrahydrofolate  (cytosol)
   Genes: LFDGHD_04745

93. 2-dehydropantoate 2-reductase, EC 1.1.1.169
   2-Dehydropantoate + H+ + NADPH → NADP+ + (R)-Pantoate  (cytosol)
   Genes: LFDGHD_04222

94. NAD diphosphatase, EC 3.6.1.22, 3.6.1.9
   H2O + NAD+ → AMP + 2 H+ + NMN  (cytosol)
   Genes: LFDGHD_01942 or LFDGHD_02327 or LFDGHD_02327

95. Nicotinamide-nucleotide adenylyltransferase, EC 2.7.7.1, 2.7.7.18
   ATP + H+ + NMN → NAD+ + Diphosphate  (cytosol)
   Genes: LFDGHD_00036 or LFDGHD_01932 or LFDGHD_01978

96. Nicotinamide-nucleotide amidase, EC 3.5.1.42
   H2O + NMN → Ammonium + Nicotinate D-ribonucleotide  (cytosol)
   Genes: LFDGHD_04396 or LFDGHD_04889

97. NAD kinase, EC 2.7.1.23
   ATP + NAD+ → ADP + H+ + NADP+  (cytosol)
   Genes: LFDGHD_01746

98. NAD synthase (nh3), EC 6.3.1.5, 6.3.5.1
   ATP + Deamino-NAD+ + Ammonium → AMP + H+ + NAD+ + Diphosphate  (cytosol)
   Genes: LFDGHD_02763

99. Nicotinamidase, EC 3.5.1.19
   H2O + Nicotinamide → Nicotinate + Ammonium  (cytosol)
   Genes: LFDGHD_02560

100. Naphthoate synthase, EC 4.1.3.36
   O-Succinylbenzoyl-CoA → CoA + 1,4-Dihydroxy-2-naphthoate  (cytosol)
   Genes: LFDGHD_01476

101. Ribosylnicotinamide kinase, EC 2.7.1.22
   ATP + N Ribosylnicotinamide → ADP + H+ + NMN  (cytosol)
   Genes: LFDGHD_00036

Genes: LFDGHD_04479, LFDGHD_04480, LFDGHD_03001, LFDGHD_04198, LFDGHD_01239, LFDGHD_03372, LFDGHD_01132, LFDGHD_01201, LFDGHD_04068, LFDGHD_03572, LFDGHD_03876, LFDGHD_04741, LFDGHD_02544, LFDGHD_04340, LFDGHD_01504, LFDGHD_02739, LFDGHD_03926, LFDGHD_02261, LFDGHD_04333, LFDGHD_00525, LFDGHD_03859, LFDGHD_04267, LFDGHD_03235, LFDGHD_03445, LFDGHD_03368, LFDGHD_04574, LFDGHD_02968, LFDGHD_04779, LFDGHD_00599, LFDGHD_01541, LFDGHD_02938, LFDGHD_03495, LFDGHD_04861, LFDGHD_04322, LFDGHD_04222, LFDGHD_00196, LFDGHD_02837, LFDGHD_04826, LFDGHD_01357, LFDGHD_01509, LFDGHD_04759, LFDGHD_04426, LFDGHD_01502, LFDGHD_01243, LFDGHD_00203, LFDGHD_01508, LFDGHD_00745, LFDGHD_01473, LFDGHD_03901, LFDGHD_03006, LFDGHD_01507, LFDGHD_03120, LFDGHD_04668, LFDGHD_02613, LFDGHD_01420, LFDGHD_00761, LFDGHD_04745, LFDGHD_01942, LFDGHD_02327, LFDGHD_01746, LFDGHD_02763, LFDGHD_00036, LFDGHD_01932, LFDGHD_01978, LFDGHD_04396, LFDGHD_04889, LFDGHD_02560, LFDGHD_02756, LFDGHD_01476, LFDGHD_04740, LFDGHD_02356, LFDGHD_03245, LFDGHD_01566, LFDGHD_01563, LFDGHD_03520, LFDGHD_04566, LFDGHD_01790, LFDGHD_01503, LFDGHD_02972, LFDGHD_01510, LFDGHD_03875, LFDGHD_04863, LFDGHD_01957, LFDGHD_00790, LFDGHD_01356, LFDGHD_01359, LFDGHD_04930, LFDGHD_01110, LFDGHD_00030, LFDGHD_01488, LFDGHD_00173, LFDGHD_01939, LFDGHD_01506, LFDGHD_01505